C5-Branched dibasic acid metabolism - Chloroflexus aurantiacus Y-400-fl
KEGG pathway chl00660
Organism: Chloroflexus aurantiacus Y-400-fl (Prokaryotes > Bacteria > Chloroflexota > Chloroflexus)
Genes are placed on KEGG's reference pathway by orthology. The organism may not use every step.
Class: Metabolism > Carbohydrate metabolism

## Isoleucine biosynthesis, pyruvate => 2-oxobutanoate (module M00535, partly present)
1. Pyruvate => (R)-2-Methylmalate. Reaction R07399. No gene is listed for this step.
2. (R)-2-Methylmalate <=> 2-Methylmaleate. (R)-2-Methylmalate <=> 2-Methylmaleate + H2O (R03896, EC 4.2.1.35). Catalysed by 3-isopropylmalate/(R)-2-methylmalate dehydratase large subunit: Chy400_0180; 3-isopropylmalate/(R)-2-methylmalate dehydratase small subunit: Chy400_0181.
3. 2-Methylmaleate <=> D-erythro-3-Methylmalate. 2-Methylmaleate + H2O <=> D-erythro-3-Methylmalate (R03898, EC 4.2.1.35). Catalysed by 3-isopropylmalate/(R)-2-methylmalate dehydratase large subunit: Chy400_0180; 3-isopropylmalate/(R)-2-methylmalate dehydratase small subunit: Chy400_0181.
4. D-erythro-3-Methylmalate <=> 2-Oxobutanoate. 2-Oxobutanoate + CO2 + NADH + H+ <=> D-erythro-3-Methylmalate + NAD+ (R00994, EC 1.1.1.85). Catalysed by 3-isopropylmalate dehydrogenase: Chy400_0047.

## Further reactions
- Pyruvate => (S)-2-Acetolactate. (S)-2-Acetolactate + CO2 <=> 2 Pyruvate (R00226, EC 2.2.1.6). Catalysed by acetolactate synthase I/II/III large subunit: Chy400_0175.
- Propanoyl-CoA + Glyoxylate <=> L-erythro-3-Methylmalyl-CoA (R00934, EC 4.1.3.24). Catalysed by malyl-CoA/(S)-citramalyl-CoA lyase: Chy400_0187.
- L-erythro-3-Methylmalyl-CoA <=> 2-Methylfumaryl-CoA. L-erythro-3-Methylmalyl-CoA <=> 2-Methylfumaryl-CoA + H2O (R05076, EC 4.2.1.148). Catalysed by 2-methylfumaryl-CoA hydratase: Chy400_0186.
- Itaconate <=> Itaconyl-CoA. ATP + Itaconate + CoA <=> ADP + Orthophosphate + Itaconyl-CoA (R02404, EC 6.2.1.5). Catalysed by succinyl-CoA synthetase alpha subunit: Chy400_0757; succinyl-CoA synthetase beta subunit: Chy400_1227.
- (3S)-Citramalyl-CoA <=> Pyruvate. (3S)-Citramalyl-CoA <=> Acetyl-CoA + Pyruvate (R00237, EC 4.1.3.25). Catalysed by malyl-CoA/(S)-citramalyl-CoA lyase: Chy400_0187.
- (S)-2-Methylmalate <=> (3S)-Citramalyl-CoA. Succinyl-CoA + (S)-2-Methylmalate <=> Succinate + (3S)-Citramalyl-CoA (R03154, EC 2.8.3.22). Catalysed by succinyl-CoA:(S)-malate CoA-transferase subunit A: Chy400_0191; succinyl-CoA:(S)-malate CoA-transferase subunit B: Chy400_0190.

## Compounds on the reference map, across all species
Pyruvate; Acetyl-CoA; L-Glutamate; 2-Oxoglutarate; Acetate; Glyoxylate; Propanoyl-CoA; 2-Oxobutanoate; cis-Aconitate; Itaconate; Itaconyl-CoA; 4-Methylene-L-glutamate; (R)-Acetoin; (3S)-Citramalyl-CoA; 4-Methylene-L-glutamine; Mesaconate; 2-Methylmaleate; trans-Aconitate; (R)-2-Methylmalate; (S)-2-Methylmalate; 2-Hydroxyglutarate; Propanoyl phosphate; L-threo-3-Methylaspartate; (S)-2-Acetolactate; L-erythro-3-Methylmalyl-CoA; 2-Methylfumaryl-CoA; L-threo-3-Methylmalate; Methyloxaloacetate; D-threo-3-Methylmalate; D-erythro-3-Methylmalate; Parapyruvate; 4-Hydroxy-4-methylglutamate; 4-Methylene-2-oxoglutarate; 4-Methyl-L-glutamate; 2-Hydroxyparaconate

## Related pathways
- Glycolysis / Gluconeogenesis; Citrate cycle (TCA cycle); Alanine, aspartate and glutamate metabolism; Valine, leucine and isoleucine biosynthesis; Pyruvate metabolism; Propanoate metabolism; Nicotinate and nicotinamide metabolism
